# Cardiolipin Biosynthesis CL(i-14:0/15:0/18:2(9Z,11Z)/21:0) (SMP0233032)

Organism: Homo sapiens
Category: Metabolite Pathway / Metabolic

## Description
Cardiolipin (CL) is an important component of the inner mitochondrial membrane where it constitutes about 20% of the total lipid composition. It is essential for the optimal function of numerous enzymes that are involved in mitochondrial energy metabolism (Wikipedia). Cardiolipin biosynthesis occurs mainly in the mitochondria, but there also exists an alternative synthesis route for CDP-diacylglycerol that takes place in the endoplasmic reticulum. This second route may supplement this pathway. All membrane-localized enzymes are coloured dark green in the image. First, dihydroxyacetone phosphate (or glycerone phosphate) from glycolysis is used by the cytosolic enzyme glycerol-3-phosphate dehydrogenase [NAD(+)] to synthesize sn-glycerol 3-phosphate. Second, the mitochondrial outer membrane enzyme glycerol-3-phosphate acyltransferase esterifies an acyl-group to the sn-1 position of sn-glycerol 3-phosphate to form 1-acyl-sn-glycerol 3-phosphate (lysophosphatidic acid or LPA). Third, the enzyme 1-acyl-sn-glycerol-3-phosphate acyltransferase converts LPA into phosphatidic acid (PA or 1,2-diacyl-sn-glycerol 3-phosphate) by esterifying an acyl-group to the sn-2 position of the glycerol backbone. PA is then transferred to the inner mitochondrial membrane to continue cardiolipin synthesis. Fourth, magnesium-dependent phosphatidate cytidylyltransferase catalyzes the conversion of PA into CDP-diacylglycerol. Fifth, CDP-diacylglycerol--glycerol-3-phosphate 3-phosphatidyltransferase synthesizes phosphatidylglycerophosphate (PGP). Sixth, phosphatidylglycerophosphatase and protein-tyrosine phosphatase dephosphorylates PGP to form phosphatidylglycerol (PG). Last, cardiolipin synthase catalyzes the synthesis of cardiolipin by transferring a phosphatidyl group from a second CDP-diacylglycerol to PG. It requires a divalent metal cation cofactor.

## Reactions among these elements
1. Dihydroxyacetone phosphate + NADH => Glycerol 3-phosphate + NAD; catalyst: Glycerol-3-phosphate dehydrogenase [NAD(+)], cytoplasmic (GPD1)
2. Isotetradecanoyl-CoA + Glycerol 3-phosphate => Coenzyme A + LysoPA(i-14:0/0:0); catalyst: Glycerol-3-phosphate acyltransferase (GPAM)

## Proteins
Glycerol-3-phosphate dehydrogenase [NAD(+)], cytoplasmic (GPD1, P21695); 1-Acyl-sn-glycerol-3-phosphate acyltransferase epsilon (AGPAT5, Q9NUQ2); Phosphatidate cytidylyltransferase 2 (CDS2, O95674); CDP-diacylglycerol--glycerol-3-phosphate 3-phosphatidyltransferase, mitochondrial (PGS1, Q32NB8); Phosphatidylglycerophosphatase and protein-tyrosine phosphatase 1 (PTPMT1, Q8WUK0); Cardiolipin synthase (CRLS1, Q9UJA2); Glycerol-3-phosphate acyltransferase

## Genes in the diagram
GPAM

## Metabolites
Coenzyme A; Cytidine monophosphate; Cytidine triphosphate; Dihydroxyacetone phosphate; Glycerol 3-phosphate; Hydrogen Ion; Isotetradecanoyl-CoA; LysoPA(i-14:0/0:0); NAD; NADH; Pentadecanoyl-CoA; PG(16:0/16:0); Phosphate; Pyrophosphate; Water

## References
PMID 16678169, PMID 21173190, PMID 22409430, PMID 18238778, PMID 24549054, PMID 7772607, PMID 14702039, PMID 17974005